Glutamate metabolism in Brachyspira pilosicoli B2904
Subsystem of AGORA 1.03 Brachyspira pilosicoli B2904, a genome-scale metabolic model of Brachyspira pilosicoli B2904. It holds 6 reactions and 12 genes.

reaction | equation | compartment | EC | gene rule | PMID
GLUR: glutamate racemase | D-Glutamate <=> L-glutamate(1-) | cytosol | 5.1.1.3 | 1133568.3.peg.1332 | -
GLNS: Glutamine Synthetase | ATP + L-glutamate(1-) + Ammonium => ADP + L-glutamine + H+ + phosphate | cytosol | 6.3.1.2 | 1133568.3.peg.1382 | -
GLUN: glutaminase | L-glutamine + H2O => L-glutamate(1-) + Ammonium | cytosol | 1.4.1.13, 1.4.7.1, 3.5.1.2 | g.24488.CDS.1772 or g.24488.CDS.1879 | -
GLUDy: glutamate dehydrogenase (NADP) | L-glutamate(1-) + H2O + NADP+ <=> 2-Oxoglutarate + H+ + NADPH + Ammonium | cytosol | 1.4.1.13, 1.4.1.3, 1.4.1.4 | 1133568.3.peg.93 | -
GLUOX: L-Glutamate:NADP+ oxidoreductase (transaminating) | 2 L-glutamate(1-) + NADP+ <=> 2-Oxoglutarate + L-glutamine + H+ + NADPH | cytosol | - | (g.24488.CDS.2381 or g.24488.CDS.294 or g.24488.CDS.2545) and unknown gene | -
GLUSy: glutamate synthase (NADPH) | 2-Oxoglutarate + L-glutamine + H+ + NADPH => 2 L-glutamate(1-) + NADP+ | cytosol | 1.4.1.13 | 1133568.3.peg.2109 or 1133568.3.peg.2110 or 1133568.3.peg.2304 or 1133568.3.peg.943 | -